GCA_025147325.1 (dienerlab/2026_strain_course): FOLATE-SYN-GS1
Organism: an organism or community that the file does not name
21 reactions and 9 genes.

- H2O + GTP => 2 H+ + Formate + 7,8-Dihydroneopterin 3'-triphosphate in the cytosol. GTP 7,8-8,9-dihydrolase (EC 3.5.4.16), encoded by CP102262_1_1250.
- H2O + Formamidopyrimidine nucleoside triphosphate <=> H+ + Formate + 2,5-Diaminopyrimidine nucleoside triphosphate in the cytosol. formamidopyrimidine nucleoside triphosphate amidohydrolase (EC 3.5.4.16), encoded by CP102262_1_1250.
- 2,5-Diaminopyrimidine nucleoside triphosphate <=> 2,5-Diamino-6-(5'-triphosphoryl-3',4'-trihydroxy-2'-oxopentyl)- amino-4-oxopyrimidine in the cytosol. 2,5-Diaminopyrimidine nucleoside triphosphate mutase (EC 3.5.4.16), encoded by CP102262_1_1250.
- 2,5-Diamino-6-(5'-triphosphoryl-3',4'-trihydroxy-2'-oxopentyl)- amino-4-oxopyrimidine => H2O + 7,8-Dihydroneopterin 3'-triphosphate in the cytosol. 2-Amino-4-hydroxy-6-(erythro-1,2,3-trihydroxypropyl) dihydropteridine triphosphate hydrolase (EC 3.5.4.16), encoded by CP102262_1_1250.
- 3 H2O + 7,8-Dihydroneopterin 3'-triphosphate => 2 H+ + 3 Phosphate + Dihydroneopterin in the cytosol. 2-Amino-4-hydroxy-6-(erythro-1,2,3-trihydroxypropyl) dihydropteridine triphosphate phosphohydrolase (alkaline optimum) (EC 3.1.3.2, 3.1.3.1), encoded by CP102262_1_1413 or CP102262_1_3125 or CP102262_1_394 or CP102262_1_593 or CP102262_1_923.
- Dihydroneopterin => Glycolaldehyde + 6-hydroxymethyl dihydropterin in the cytosol. 2-amino-4-hydroxy-6-(D-erythro-1,2,3-trihydroxypropyl)-7,8-dihydropteridine glycolaldehyde-lyase (EC 4.1.2.25), no gene assigned.
- ABEE + 6-hydroxymethyl dihydropterin => H2O + Dihydropteroate in the cytosol. 2-amino-4-hydroxy-6-hydroxymethyl-7,8-dihydropteridine:4-aminobenzoate 2-amino-4-hydroxydihydropteridine-6-methenyltransferase (EC 2.5.1.15), encoded by CP102262_1_921.
- ATP + L-Glutamate + Dihydropteroate => H+ + ADP + Phosphate + Dihydrofolate in the cytosol. 7,8-dihydropteroate:L-glutamate ligase (ADP-forming) (EC 6.3.2.12), encoded by CP102262_1_1956.
- NAD + Tetrahydrofolate <=> H+ + NADH + Dihydrofolate in the cytosol. 5,6,7,8-Tetrahydrofolate:NAD+ oxidoreductase (EC 1.5.1.3), encoded by CP102262_1_1250 or CP102262_1_3318.
- NADP + Tetrahydrofolate <=> H+ + NADPH + Dihydrofolate in the cytosol. 5,6,7,8-Tetrahydrofolate:NADP+ oxidoreductase (EC 1.5.1.3), encoded by CP102262_1_1250 or CP102262_1_3318.
- NAD + Dihydrofolate <=> H+ + NADH + Folate in the cytosol. Dihydrofolate:NAD+ oxidoreductase (EC 1.5.1.3), encoded by CP102262_1_1250 or CP102262_1_3318.
- H+ + NADPH + Folate => NADP + Dihydrofolate in the cytosol. Dihydrofolate:NADP+ oxidoreductase (EC 1.5.1.3), encoded by CP102262_1_1250 or CP102262_1_3318.
- 2 H+ + 2 NADPH + Folate => 2 NADP + Tetrahydrofolate in the cytosol. 5,6,7,8-tetrahydrofolate:NADP+ oxidoreductase (EC 1.5.1.3), encoded by CP102262_1_1250 or CP102262_1_3318.
- 2 H+ + 2 NADH + Folate => 2 NAD + Tetrahydrofolate in the cytosol. 5,6,7,8-Tetrahydrofolate:NAD+ oxidoreductase (EC 1.5.1.3), encoded by CP102262_1_1250 or CP102262_1_3318.
- H2O + GTP => H+ + Formamidopyrimidine nucleoside triphosphate in the cytosol. GTP 8,9-hydrolase (EC 3.5.4.16), encoded by CP102262_1_1250.
- H2O + Glycerone-phosphate => Phosphate + Glycerone in the cytosol. Glycerone phosphate phosphohydrolase (alkaline optimum) (EC 3.1.3.2, 3.1.3.1), encoded by CP102262_1_1413 or CP102262_1_3125 or CP102262_1_394 or CP102262_1_593 or CP102262_1_923.
- ATP + L-Glutamate + 10-Formyltetrahydrofolate => H+ + ADP + Phosphate + 10-Formyl-THF-L-glutamate in the cytosol. 10-Formyltetrahydrofolate:L-glutamate ligase (ADP-forming) (EC 6.3.2.12), encoded by CP102262_1_1956.
- H2O + Thiamine phosphate => Phosphate + Thiamin in the cytosol. thiamin monophosphate phosphohydrolase (EC 3.1.3.2, 3.1.3.1), encoded by CP102262_1_1413 or CP102262_1_3125 or CP102262_1_394 or CP102262_1_593 or CP102262_1_923.
- H2O + 4-Nitrophenyl phosphate => Phosphate + PNP in the cytosol. 4-Nitrophenyl phosphate phosphohydrolase (EC 3.1.3.2, 3.1.3.1), encoded by CP102262_1_1413 or CP102262_1_3125 or CP102262_1_394 or CP102262_1_593 or CP102262_1_923.
- ABEE + 2-Amino-4-hydroxy-6-hydroxymethyl-7-8-dihydropteridinediphosphate => H+ + PPi + Dihydropteroate in the cytosol. 2-amino-4-hydroxy-6-hydroxymethyl-7,8-dihydropteridine-diphosphate:4-aminobenzoate 2-amino-4-hydroxydihydropteridine-6-methenyltransferase (EC 2.5.1.15), encoded by CP102262_1_921.
- H2O + ethylphosphate => Phosphate + Ethanol in the cytosol. alkaline phosphatase (EC 3.1.3.2, 3.1.3.1), encoded by CP102262_1_1413 or CP102262_1_3125 or CP102262_1_394 or CP102262_1_593 or CP102262_1_923.